One subsystem of blankName (saracardoso/Metabolic_Models), a genome-scale metabolic model of Homo sapiens: 572 reactions and 55 genes (part 3 of 4).

286. conversion of 4-hydroxy-atorvastatin-lactone to its acid form in hepatocytes, EC 3.1.1.2
   H2O + 4-hydroxy-atorvastatin-lactone / para-hydroxy-atorvastatin lactone -> H+ + 4-hydroxy-atorvastatin-acid / para-hydroxy-atorvastatin acid  (cytosol)
   Genes: PON3
   Evidence: PMID 11038166, 14531725, 11950779 Closed in the default model.

287. efflux of 4-hydroxy-atorvastatin-lactone into bile
   ATP [cytosol] + H2O [cytosol] + 4-hydroxy-atorvastatin-lactone / para-hydroxy-atorvastatin lactone [cytosol] -> ADP [cytosol] + H+ [cytosol] + Pi [cytosol] + 4-hydroxy-atorvastatin-lactone / para-hydroxy-atorvastatin lactone [extracellular]
   Genes: ABCC2 or ABCB1
   Evidence: PMID 17470524, 16258024 Closed in the default model.

288. uptake of 4-hydroxy-atorvastatin-lactone into hepatocytes
   HCO3- [cytosol] + 4-hydroxy-atorvastatin-lactone / para-hydroxy-atorvastatin lactone [extracellular] -> HCO3- [extracellular] + 4-hydroxy-atorvastatin-lactone / para-hydroxy-atorvastatin lactone [cytosol]
   Genes: SLCO1B1 or SLCO2B1 Closed in the default model.

289. efflux of 4-hydroxy-atorvastatin-lactone into portal blood
   4-hydroxy-atorvastatin-lactone / para-hydroxy-atorvastatin lactone [cytosol] -> 4-hydroxy-atorvastatin-lactone / para-hydroxy-atorvastatin lactone [extracellular]
   Evidence: PMID 14531725, 9804052, 12036392, 18720283 Closed in the default model.

290. oxidation of atorvastatin lactone to 4-hydroxy-atorvastatin-lactone in hepatocytes, EC 1.14.13.-, 1.14.14.1
   H+ + NADPH + O2 + atorvastatin-lactone -> H2O + NADP+ + 4-hydroxy-atorvastatin-lactone / para-hydroxy-atorvastatin lactone  (endoplasmic reticulum)
   Genes: CYP3A5 or CYP3A4
   Evidence: PMID 14531725, 9804052, 12036392, 15998357, 16388406, 18720283 Closed in the default model.

291. 4HATVLACitr
   4-hydroxy-atorvastatin-lactone / para-hydroxy-atorvastatin lactone [endoplasmic reticulum] -> 4-hydroxy-atorvastatin-lactone / para-hydroxy-atorvastatin lactone [cytosol] Closed in the default model.

292. efflux of 4-OH-midazolam-glucuronide into hepatic vein
   4-OH-midazolam-glucuronide [cytosol] -> 4-OH-midazolam-glucuronide [extracellular]
   Evidence: PMID 18256203, 7199324 Closed in the default model.

293. glucuronidation of 4-OH-midazolam in enterocytes
   UDP-glucuronate + 4-OH-midazolam -> H+ + UDP + 4-OH-midazolam-glucuronide  (endoplasmic reticulum)
   Genes: UGT2B4 or UGT2B7 or UGT1A4
   Evidence: PMID 8689807, 3196361, 8185679, 18256203, 17998299 Closed in the default model.

294. 4HMDGLUCitr
   4-OH-midazolam-glucuronide [endoplasmic reticulum] -> 4-OH-midazolam-glucuronide [cytosol] Closed in the default model.

295. oxidation of midazolam to 4-OH-midazolam in hepatocytes, EC 1.14.13.-, 1.14.14.1
   H+ + NADPH + O2 + Midazolam -> H2O + NADP+ + 4-OH-midazolam  (endoplasmic reticulum)
   Genes: CYP3A5 or CYP3A4
   Evidence: PMID 8689807, 3196361, 8185679, 18256203, 17635335 Closed in the default model.

296. 4OHMDZitr
   4-OH-midazolam [endoplasmic reticulum] -> 4-OH-midazolam [cytosol] Closed in the default model.

297. efflux of 4-OH-midazolam into hepatic vein
   4-OH-midazolam [cytosol] -> 4-OH-midazolam [extracellular]
   Evidence: PMID 18256203, 7199324 Closed in the default model.

298. oxidation of triol metabolite to 3-keto-5,6,-dihydroxy-pravastatin in hepatocytes, EC 1.14.13.-
   H+ + NADPH + O2 + triol metabolite of pravastatin -> 2 H2O + NADP+ + 3-keto-5,6,-dihydroxy-pravastatin  (endoplasmic reticulum)
   Genes: CYP3A4
   Evidence: PMID 9929499, 1680649, 9804052, 11192474 Closed in the default model.

299. 56DHPVSitr
   3-keto-5,6,-dihydroxy-pravastatin [endoplasmic reticulum] -> 3-keto-5,6,-dihydroxy-pravastatin [cytosol] Closed in the default model.

300. efflux of 3-keto-5,6,-dihydroxy-pravastatin into bile
   ATP [cytosol] + H2O [cytosol] + 3-keto-5,6,-dihydroxy-pravastatin [cytosol] -> ADP [cytosol] + H+ [cytosol] + Pi [cytosol] + 3-keto-5,6,-dihydroxy-pravastatin [extracellular]
   Genes: ABCC2 or ABCB11 or ABCG2
   Evidence: PMID 16714062, 17177112 Closed in the default model.

301. exit of 3-keto-5,6,-dihydroxy-pravastatin into hepatic vein
   3-keto-5,6,-dihydroxy-pravastatin [cytosol] -> 3-keto-5,6,-dihydroxy-pravastatin [extracellular]
   Evidence: PMID 1680649, 11192473, 9804052, 16714062, 18563955 Closed in the default model.

302. glucuronidation of 5-hydroxy-fluvastatin
   UDP-glucuronate + 5-hydroxy-fluvastatin -> H+ + UDP + 5-hydroxy-fluvastatin-glucuronide  (endoplasmic reticulum)
   Evidence: PMID 8104114 Closed in the default model.

303. oxidation of fluvastatin to 5-hydroxy-fluvastatin in hepatocytes, EC 1.14.13.-, 1.14.14.1
   H+ + NADPH + O2 + fluvastatin -> H2O + NADP+ + 5-hydroxy-fluvastatin  (endoplasmic reticulum)
   Genes: CYP2D6 or CYP2C9 or CYP2C8 or CYP3A4
   Evidence: PMID 10064574, 11368292, 8104114, 9804052 Closed in the default model.

304. glucuronidation of 6-hydroxy-fluvastatin
   UDP-glucuronate + 5-hydroxy-fluvastatin -> H+ + UDP + 6-hydroxy-fluvastatin-glucuronide  (endoplasmic reticulum)
   Evidence: PMID 8104114 Closed in the default model.

305. 5OHFVSitr
   5-hydroxy-fluvastatin [endoplasmic reticulum] -> 5-hydroxy-fluvastatin [cytosol] Closed in the default model.

306. efflux of 5-hydroxy-fluvastatin into bile for excretion into faeces
   ATP [cytosol] + H2O [cytosol] + 5-hydroxy-fluvastatin [cytosol] -> ADP [cytosol] + H+ [cytosol] + Pi [cytosol] + 5-hydroxy-fluvastatin [extracellular] Closed in the default model.

307. excretion of 6-alpha-OH-gliclazide into bile
   ATP [cytosol] + H2O [cytosol] + 6-alpha-OH-gliclazide [cytosol] -> ADP [cytosol] + H+ [cytosol] + Pi [cytosol] + 6-alpha-OH-gliclazide [extracellular]
   Evidence: PMID 1794262 Closed in the default model.

308. oxidation of gliclazide to 6-alpha-OH-gliclazide in hepatocytes
   H+ + NADPH + O2 + Gliclazide -> H2O + NADP+ + 6-alpha-OH-gliclazide  (endoplasmic reticulum)
   Evidence: PMID 18204476, 1794262, 17517049, 8825191, 3984386 Closed in the default model.

309. 6AHGLZitr
   6-alpha-OH-gliclazide [endoplasmic reticulum] -> 6-alpha-OH-gliclazide [cytosol] Closed in the default model.

310. excretion of 6-alpha-OH-gliclazide into hepatic vein
   6-alpha-OH-gliclazide [cytosol] -> 6-alpha-OH-gliclazide [extracellular]
   Evidence: PMID 8825191 Closed in the default model.

311. excretion of 6-beta-OH-gliclazide into bile
   ATP [cytosol] + H2O [cytosol] + 6-beta-OH-gliclazide [cytosol] -> ADP [cytosol] + H+ [cytosol] + Pi [cytosol] + 6-beta-OH-gliclazide [extracellular]
   Evidence: PMID 1794262 Closed in the default model.

312. excretion of 6-beta-OH-gliclazide-glucuronide into bile
   ATP [cytosol] + H2O [cytosol] + 6-beta-OH-gliclazide-glucuronide [cytosol] -> ADP [cytosol] + H+ [cytosol] + Pi [cytosol] + 6-beta-OH-gliclazide-glucuronide [extracellular]
   Evidence: PMID 1794262 Closed in the default model.

313. glucuronidation of 6-beta-OH-gliclazide-glucuronide in hepatocytes
   UDP-glucuronate + 6-beta-OH-gliclazide -> H+ + UDP + 6-beta-OH-gliclazide-glucuronide  (endoplasmic reticulum)
   Evidence: PMID 3984386 Closed in the default model.

314. 6BHGLZGLCitr
   6-beta-OH-gliclazide-glucuronide [endoplasmic reticulum] -> 6-beta-OH-gliclazide-glucuronide [cytosol] Closed in the default model.

315. excretion of 6-beta-OH-gliclazide-glucuronide into hepatic vein
   6-beta-OH-gliclazide-glucuronide [cytosol] -> 6-beta-OH-gliclazide-glucuronide [extracellular]
   Evidence: PMID 8825191 Closed in the default model.

316. oxidation of gliclazide to 6-beta-OH-gliclazide in hepatocytes, EC 1.14.13.-, 1.14.14.1
   H+ + NADPH + O2 + Gliclazide -> H2O + NADP+ + 6-beta-OH-gliclazide  (endoplasmic reticulum)
   Genes: CYP2D6 or CYP2C9 or CYP2C8 or CYP2C19
   Evidence: PMID 18204476, 1794262, 17517049, 8825191, 3984386 Closed in the default model.

317. 6BHGLZitr
   6-beta-OH-gliclazide [endoplasmic reticulum] -> 6-beta-OH-gliclazide [cytosol] Closed in the default model.

318. excretion of 6-beta-OH-gliclazide into hepatic vein
   6-beta-OH-gliclazide [cytosol] -> 6-beta-OH-gliclazide [extracellular]
   Evidence: PMID 8825191 Closed in the default model.

319. oxidation of 6-exomethylene simvastatin to 6-beta-hydroxy carboxy simvastatin lactone form, EC 1.14.13.-, 1.14.14.1
   NADPH + 2 O2 + 6'-exomethylene-simvastatin-lactone form -> H2O2 + NADP+ + 6'-beta-carboxy-simvastatin-lactone form  (endoplasmic reticulum)
   Genes: CYP2D6 or CYP3A5 or CYP2C8 or CYP3A4
   Evidence: PMID 9321523, 9804052, 1976071, 1971563, 15998357, 9217719, 16388406 Closed in the default model.

320. efflux of 6-epipravastatin into bile
   ATP [cytosol] + H2O [cytosol] + 6-epipravastatin [cytosol] -> ADP [cytosol] + H+ [cytosol] + Pi [cytosol] + 6-epipravastatin [extracellular]
   Genes: ABCC2 or ABCB11 or ABCG2
   Evidence: PMID 16714062, 17177112 Closed in the default model.

321. uptake of 6-epi-pravastatin by hepatocytes
   HCO3- [cytosol] + 6-epipravastatin [extracellular] -> HCO3- [extracellular] + 6-epipravastatin [cytosol]
   Genes: SLCO1B1 or SLCO2B1
   Evidence: PMID 17177112 Closed in the default model.

322. 6-epi-pravastatin exit into portal blood
   6-epipravastatin [cytosol] -> 6-epipravastatin [extracellular]
   Evidence: PMID 11192473 Closed in the default model.

323. isomerization of pravastatin to 6-epi-pravastatin in hepatocytes
   pravastatin -> 6-epipravastatin  (cytosol)
   Evidence: PMID 9929499, 1680649, 11192473, 9804052 Closed in the default model.

324. oxidation of 6-exomethylene simvastatin to 6-beta-hydroxy methyl simvastatin, EC 1.14.13.-, 1.14.14.1
   H+ + H2O + NADPH + O2 + 6'-exomethylene-simvastatin-lactone form -> H2O2 + NADP+ + 6'-beta-hydroxy-methyl-simvastatin-lactone form  (endoplasmic reticulum)
   Genes: CYP2D6 or CYP3A5 or CYP2C8 or CYP3A4
   Evidence: PMID 9321523, 9804052, 1976071, 1971563, 15998357, 9217719, 16388406 Closed in the default model.

325. conversion of 6-beta-hydroxy simvastatin lactone to acid form, EC 3.1.1.2
   H2O + 6'-beta-hydroxy simvastatin lactone -> H+ + 6'-beta-hydroxy simvastatin acid  (cytosol)
   Genes: PON3
   Evidence: PMID 1976071, 9321523 Closed in the default model.

326. efflux of 6-beta-hydroxy simvastatin acid into bile
   ATP [cytosol] + H2O [cytosol] + 6'-beta-hydroxy simvastatin acid [cytosol] -> ADP [cytosol] + H+ [cytosol] + Pi [cytosol] + 6'-beta-hydroxy simvastatin acid [extracellular] Closed in the default model.

327. oxidation of simvastatin to 6-beta-hydroxy simvastatin, EC 1.14.13.-, 1.14.14.1
   H+ + NADPH + O2 + simvastatin lactone form -> H2O + NADP+ + 6'-beta-hydroxy simvastatin lactone  (endoplasmic reticulum)
   Genes: CYP2D6 or CYP3A5 or CYP2C8 or CYP3A4
   Evidence: PMID 9321523, 9804052, 1976071, 1971563, 15998357, 9217719, 16388406 Closed in the default model.

328. 6HSMVitr
   6'-beta-hydroxy simvastatin lactone [endoplasmic reticulum] -> 6'-beta-hydroxy simvastatin lactone [cytosol] Closed in the default model.

329. oxidation of simvastatin to 6-exomethylene lactone form, EC 1.14.13.-, 1.14.14.1
   H+ + NADPH + O2 + simvastatin lactone form -> 2 H2O + NADP+ + 6'-exomethylene-simvastatin-lactone form  (endoplasmic reticulum)
   Genes: CYP2D6 or CYP3A5 or CYP2C8 or CYP3A4
   Evidence: PMID 9321523, 9804052, 1976071, 1971563, 15998357, 9217719, 16388406 Closed in the default model.

330. oxidation of fluvastatin to 6-hydroxy-fluvastatin in hepatocytes, EC 1.14.13.-
   H+ + NADPH + O2 + fluvastatin -> H2O + NADP+ + 6-hydroxy-fluvastatin  (endoplasmic reticulum)
   Genes: CYP2C9
   Evidence: PMID 10064574, 11368292, 8104114, 9804052 Closed in the default model.

331. excretion of 7-alpha-OH-gliclazide into bile
   ATP [cytosol] + H2O [cytosol] + 7-alpha-OH-gliclazide [cytosol] -> ADP [cytosol] + H+ [cytosol] + Pi [cytosol] + 7-alpha-OH-gliclazide [extracellular]
   Evidence: PMID 1794262 Closed in the default model.

332. oxidation of gliclazide to 7-alpha-OH-gliclazide in hepatocytes
   H+ + NADPH + O2 + Gliclazide -> H2O + NADP+ + 7-alpha-OH-gliclazide  (endoplasmic reticulum)
   Evidence: PMID 18204476, 1794262, 17517049, 8825191, 3984386 Closed in the default model.

333. 7AHGLZitr
   7-alpha-OH-gliclazide [endoplasmic reticulum] -> 7-alpha-OH-gliclazide [cytosol] Closed in the default model.

334. excretion of 7-alpha-OH-gliclazide into hepatic vein
   7-alpha-OH-gliclazide [cytosol] -> 7-alpha-OH-gliclazide [extracellular]
   Evidence: PMID 8825191 Closed in the default model.

335. excretion of 7-beta-OH-gliclazide into bile
   ATP [cytosol] + H2O [cytosol] + 7-beta-OH-gliclazide [cytosol] -> ADP [cytosol] + H+ [cytosol] + Pi [cytosol] + 7-beta-OH-gliclazide [extracellular]
   Evidence: PMID 1794262 Closed in the default model.

336. excretion of 7-beta-OH-gliclazide-glucuronide into bile
   ATP [cytosol] + H2O [cytosol] + 7-beta-OH-gliclazide-glucuronide [cytosol] -> ADP [cytosol] + H+ [cytosol] + Pi [cytosol] + 7-beta-OH-gliclazide-glucuronide [extracellular]
   Evidence: PMID 1794262 Closed in the default model.

337. glucuronidation of 7-beta-OH-gliclazide-glucuronide in hepatocytes
   UDP-glucuronate + 7-beta-OH-gliclazide -> H+ + UDP + 7-beta-OH-gliclazide-glucuronide  (endoplasmic reticulum)
   Evidence: PMID 3984386 Closed in the default model.

338. 7BHGLZGLCitr
   7-beta-OH-gliclazide-glucuronide [endoplasmic reticulum] -> 7-beta-OH-gliclazide-glucuronide [cytosol] Closed in the default model.

339. excretion of 7-beta-OH-gliclazide-glucuronide into hepatic vein
   7-beta-OH-gliclazide-glucuronide [cytosol] -> 7-beta-OH-gliclazide-glucuronide [extracellular]
   Evidence: PMID 8825191 Closed in the default model.

340. oxidation of gliclazide to 7-beta-OH-gliclazide in hepatocytes, EC 1.14.13.-, 1.14.14.1
   H+ + NADPH + O2 + Gliclazide -> H2O + NADP+ + 7-beta-OH-gliclazide  (endoplasmic reticulum)
   Genes: CYP2C9 or CYP2C8 or CYP2C19
   Evidence: PMID 18204476, 1794262, 17517049, 8825191, 3984386 Closed in the default model.

341. 7BHGLZitr
   7-beta-OH-gliclazide [endoplasmic reticulum] -> 7-beta-OH-gliclazide [cytosol] Closed in the default model.

342. excretion of 7-beta-OH-gliclazide into hepatic vein
   7-beta-OH-gliclazide [cytosol] -> 7-beta-OH-gliclazide [extracellular]
   Evidence: PMID 8825191 Closed in the default model.

343. efflux of acetaminophen by P-gp from the enterocytes into lumen, EC 3.6.3.44
   ATP [cytosol] + H2O [cytosol] + acetaminophen/paracetamol [cytosol] -> ADP [cytosol] + H+ [cytosol] + Pi [cytosol] + acetaminophen/paracetamol [extracellular]
   Genes: ABCB1
   Evidence: PMID 16930294, 20955690 Closed in the default model.

344. uptake of acetaminophen by enterocytes
   acetaminophen/paracetamol [extracellular] <-> acetaminophen/paracetamol [cytosol]
   Evidence: PMID 8165189, 34689

345. ACMPitr
   acetaminophen/paracetamol [cytosol] -> acetaminophen/paracetamol [endoplasmic reticulum] Closed in the default model.

346. glucuronidation of acetaminophen in hepatocytes, EC 2.4.1.17
   UDP-glucuronate + acetaminophen/paracetamol -> H+ + UDP + Acetaminophen glucuronide  (endoplasmic reticulum)
   Genes: UGT1A6 or UGT1A9 or UGT1A1
   Evidence: PMID 11714888, 11215692 Closed in the default model.

347. ACMPGLUitr
   Acetaminophen glucuronide [endoplasmic reticulum] -> Acetaminophen glucuronide [cytosol] Closed in the default model.

348. efflux of acetaminophen-glucuronide-conjugate from enterocytes into portal blood
   ATP [cytosol] + H2O [cytosol] + Acetaminophen glucuronide [cytosol] -> ADP [cytosol] + H+ [cytosol] + Pi [cytosol] + Acetaminophen glucuronide [extracellular]
   Genes: ABCC3

349. uptake of acetaminophen-glucuronide-conjugate by the hepatocytes
   ATP [cytosol] + H2O [cytosol] + Acetaminophen glucuronide [extracellular] -> ADP [cytosol] + H+ [cytosol] + Pi [cytosol] + Acetaminophen glucuronide [cytosol]
   Genes: ABCC3

350. NAPQIhr
   H+ + NADPH + O2 + acetaminophen/paracetamol -> 2 H2O + NADP+ + NAPQI  (endoplasmic reticulum) Closed in the default model.

351. TMACMPhr
   5 H+ + 6 NADPH + O2 + SAM + NAPQI + PAPS -> 5 H2O + 6 NADP+ + SAH + thiomethyl-conjugate-acetaminophen + PAP  (endoplasmic reticulum) Closed in the default model.

352. PAPitr
   PAP [endoplasmic reticulum] -> PAP [cytosol] Closed in the default model.

353. glucuronidation of thiomethyl-acetaminophen conjugate in hepatocytes
   UDP-glucuronate + thiomethyl-conjugate-acetaminophen -> H+ + UDP + glucuronide-thiomethyl-acetaminophen conjugate  (endoplasmic reticulum)
   Evidence: PMID 1026559 Closed in the default model.

354. formation of thiomethyl-sulphoxide-conjugate of acetaminophen in hepatocytes
   H+ + NADPH + O2 + thiomethyl-conjugate-acetaminophen -> H2O + NADP+ + thiomethyl-sulphoxide-conjugate-acetaminophen  (endoplasmic reticulum)
   Evidence: PMID 11215692 Closed in the default model.

355. glucuronidation of thiomethyl-sulphoxide-conjugate of acetaminophen in hepatocytes
   UDP-glucuronate + thiomethyl-sulphoxide-conjugate-acetaminophen -> H+ + UDP + thiomethyl-sulphoxide-acetaminophen-glucuronide  (endoplasmic reticulum)
   Evidence: PMID 1026559 Closed in the default model.

356. THSACMPitr
   thiomethyl-sulphoxide-conjugate-acetaminophen [endoplasmic reticulum] -> thiomethyl-sulphoxide-conjugate-acetaminophen [cytosol] Closed in the default model.

357. TMACMPitr
   thiomethyl-conjugate-acetaminophen [endoplasmic reticulum] -> thiomethyl-conjugate-acetaminophen [cytosol] Closed in the default model.

358. uptake of acetaminophen by the hepatocytes
   ATP [cytosol] + H2O [cytosol] + acetaminophen/paracetamol [extracellular] -> ADP [cytosol] + H+ [cytosol] + Pi [cytosol] + acetaminophen/paracetamol [cytosol]
   Genes: ABCC3

359. uptake of acetaminophen-glutathione-conjugate into the enterocytes
   acetaminophen-glutathione-conjugate [extracellular] -> acetaminophen-glutathione-conjugate [cytosol]
   Evidence: PMID 533560 Closed in the default model.

360. efflux of acetaminophen-glutathione-conjugate from enterocytes into portal blood
   ATP [cytosol] + H2O [cytosol] + acetaminophen-glutathione-conjugate [cytosol] -> ADP [cytosol] + H+ [cytosol] + Pi [cytosol] + acetaminophen-glutathione-conjugate [extracellular]
   Genes: ABCC3

361. uptake of acetaminophen-glutathione-conjugate by the hepatocytes
   ATP [cytosol] + H2O [cytosol] + acetaminophen-glutathione-conjugate [extracellular] -> ADP [cytosol] + H+ [cytosol] + Pi [cytosol] + acetaminophen-glutathione-conjugate [cytosol]
   Genes: ABCC3

362. ACMPGLUTitr
   acetaminophen-glutathione-conjugate [cytosol] -> acetaminophen-glutathione-conjugate [endoplasmic reticulum] Closed in the default model.

363. ACMPGLUTTRsc
   acetaminophen-glutathione-conjugate -> glutamate + cysteine-conjugate-acetaminophen + glycine  (endoplasmic reticulum) Closed in the default model.

364. GLYitr
   glycine [endoplasmic reticulum] -> glycine [cytosol] Closed in the default model.

365. CYSACMPitr
   cysteine-conjugate-acetaminophen [endoplasmic reticulum] -> cysteine-conjugate-acetaminophen [cytosol] Closed in the default model.

366. acetylation of cysteine-conjugate-acetaminophen in hepatocytes
   acetyl-CoA + cysteine-conjugate-acetaminophen -> CoA + H+ + acetaminophen-mercapturate-conjugate/N-acetyl-cysteine-acetaminophen  (cytosol)
   Evidence: PMID 11215692 Closed in the default model.

367. efflux of acetaminophen-mercapturate-conjugate from enterocytes into portal blood
   ATP [cytosol] + H2O [cytosol] + acetaminophen-mercapturate-conjugate/N-acetyl-cysteine-acetaminophen [cytosol] -> ADP [cytosol] + H+ [cytosol] + Pi [cytosol] + acetaminophen-mercapturate-conjugate/N-acetyl-cysteine-acetaminophen [extracellular]
   Genes: ABCC3

368. uptake of acetaminophen-mercapturate-conjugate by the hepatocytes
   ATP [cytosol] + H2O [cytosol] + acetaminophen-mercapturate-conjugate/N-acetyl-cysteine-acetaminophen [extracellular] -> ADP [cytosol] + H+ [cytosol] + Pi [cytosol] + acetaminophen-mercapturate-conjugate/N-acetyl-cysteine-acetaminophen [cytosol]
   Genes: ABCC3

369. efflux of cysteine-conjugate-acetaminophen into hepatic vein
   ATP [cytosol] + H2O [cytosol] + cysteine-conjugate-acetaminophen [cytosol] -> ADP [cytosol] + H+ [cytosol] + Pi [cytosol] + cysteine-conjugate-acetaminophen [extracellular]
   Evidence: PMID 1026559, 11215692 Closed in the default model.

370. alternative pathway for formation of AM19 from AM1 in hepatocytes, EC 1.14.13.-, 1.14.14.1
   H+ + NADPH + O2 + AM1 (cyclosporine) -> H2O + NADP+ + AM19 (cyclosporine)  (endoplasmic reticulum)
   Genes: CYP3A5 or CYP3A4
   Evidence: PMID 8595701 Closed in the default model.

371. AM19CSitr
   AM19 (cyclosporine) [endoplasmic reticulum] -> AM19 (cyclosporine) [cytosol] Closed in the default model.

372. efflux of AM19-cyclosporine into bile
   ATP [cytosol] + H2O [cytosol] + AM19 (cyclosporine) [cytosol] -> ADP [cytosol] + H+ [cytosol] + Pi [cytosol] + AM19 (cyclosporine) [extracellular]
   Evidence: PMID 8361996, 8595701, 3276417, 1788988 Closed in the default model.

373. efflux of AM19-cyclosporine into hepatic vein
   AM19 (cyclosporine) [cytosol] -> AM19 (cyclosporine) [extracellular]
   Evidence: PMID 8361996, 8595701, 3276417, 1788988 Closed in the default model.

374. oxidation of AM9 to AM19 (cyclosporine) in hepatocytes
   H+ + NADPH + O2 + AM9 (cyclosporine) -> H2O + NADP+ + AM19 (cyclosporine)  (endoplasmic reticulum)
   Evidence: PMID 8361996, 2568911, 10503812 Closed in the default model.

375. demethylation of AM1A to AM1A4N in hepatocytes
   H+ + SAH + AM1A (cyclosporine) -> SAM + AM1A4N (cyclosporine)  (cytosol)
   Evidence: PMID 8361996, 2568911, 10503812 Closed in the default model.

376. efflux of AM1A4N-cyclosporine into bile
   ATP [cytosol] + H2O [cytosol] + AM1A4N (cyclosporine) [cytosol] -> ADP [cytosol] + H+ [cytosol] + Pi [cytosol] + AM1A4N (cyclosporine) [extracellular]
   Evidence: PMID 1788988, 8361996, 8595701, 3276417 Closed in the default model.

377. oxidation of AM1c to AM1Ac in hepatocytes (alternative mechanism)
   O2 + AM1c (cyclosporine) -> H+ + H2O + AM1Ac (cyclosporine)  (endoplasmic reticulum)
   Evidence: PMID 8595701, 8361996 Closed in the default model.

378. formation of AM1A-cyclosporine in hepatocytes
   NADPH + O2 + AM1AL (cyclosporine) -> H2O + NADP+ + AM1A (cyclosporine)  (endoplasmic reticulum)
   Evidence: PMID 8361996, 2568911, 10503812 Closed in the default model.

379. AM1ACSitr
   AM1A (cyclosporine) [endoplasmic reticulum] -> AM1A (cyclosporine) [cytosol] Closed in the default model.

380. efflux of AM1A-cyclosporine into bile
   ATP [cytosol] + H2O [cytosol] + AM1A (cyclosporine) [cytosol] -> ADP [cytosol] + H+ [cytosol] + Pi [cytosol] + AM1A (cyclosporine) [extracellular]
   Evidence: PMID 8361996, 8595701, 3276417, 1788988 Closed in the default model.

381. efflux of AM1A (cyclosporine) into portal blood
   AM1A (cyclosporine) [cytosol] -> AM1A (cyclosporine) [extracellular]
   Evidence: PMID 8849485, 1389941, 8361996, 8595701 Closed in the default model.

382. formation of AM1AL-cyclosporine in hepatocytes
   NADP+ + AM1 (cyclosporine) -> H+ + NADPH + AM1AL (cyclosporine)  (cytosol)
   Evidence: PMID 8361996, 2568911, 10503812 Closed in the default model.

383. efflux of AM1AL-cyclosporine into bile
   ATP [cytosol] + H2O [cytosol] + AM1AL (cyclosporine) [cytosol] -> ADP [cytosol] + H+ [cytosol] + Pi [cytosol] + AM1AL (cyclosporine) [extracellular]
   Evidence: PMID 1788988, 8361996, 8595701, 3276417 Closed in the default model.

384. efflux of AM1AL (cyclosporine) into portal blood
   AM1AL (cyclosporine) [cytosol] -> AM1AL (cyclosporine) [extracellular]
   Evidence: PMID 8849485, 1389941, 8361996, 8595701 Closed in the default model.

385. AM1ALCSitr
   AM1AL (cyclosporine) [cytosol] -> AM1AL (cyclosporine) [endoplasmic reticulum] Closed in the default model.

386. demethylation of AM1c9 to AM1c4N9 in hepatocytes (alternative mechanism)
   H+ + SAH + AM1c9 (cyclosporine) -> SAM + AM1c4N9 (cyclosporine)  (cytosol)
   Evidence: PMID 8595701, 8361996 Closed in the default model.

387. efflux of AM1c4N9-cyclosporine into bile
   ATP [cytosol] + H2O [cytosol] + AM1c4N9 (cyclosporine) [cytosol] -> ADP [cytosol] + H+ [cytosol] + Pi [cytosol] + AM1c4N9 (cyclosporine) [extracellular]
   Evidence: PMID 1788988, 8361996, 8595701, 3276417 Closed in the default model.

388. oxidation of AM1c to AM1c9 in hepatocytes (alternative mechanism)
   H+ + NADPH + O2 + AM1c (cyclosporine) -> H2O + NADP+ + AM1c9 (cyclosporine)  (endoplasmic reticulum)
   Evidence: PMID 8595701, 8361996 Closed in the default model.

389. AM1C9CSitr
   AM1c9 (cyclosporine) [endoplasmic reticulum] -> AM1c9 (cyclosporine) [cytosol] Closed in the default model.

390. efflux of AM1c9-cyclosporine into bile
   ATP [cytosol] + H2O [cytosol] + AM1c9 (cyclosporine) [cytosol] -> ADP [cytosol] + H+ [cytosol] + Pi [cytosol] + AM1c9 (cyclosporine) [extracellular]
   Evidence: PMID 8361996, 8595701, 3276417, 1788988 Closed in the default model.

391. efflux of AM1c9-cyclosporine into hepatic vein
   AM1c9 (cyclosporine) [cytosol] -> AM1c9 (cyclosporine) [extracellular]
   Evidence: PMID 8361996, 8595701, 3276417, 1788988 Closed in the default model.

392. oxidation of cyclosporine to AM1c in hepatocytes
   H+ + NADPH + O2 + cyclosporine -> H2O + NADP+ + AM1c (cyclosporine)  (endoplasmic reticulum)
   Evidence: PMID 8361996, 2568911, 10503812 Closed in the default model.

393. glucuronidation of AM1c in hepatocytes
   UDP-glucuronate + AM1c (cyclosporine) -> H+ + UDP + AM1c-glucuronide (cyclosporine)  (endoplasmic reticulum)
   Evidence: PMID 8361996 Closed in the default model.

394. AM1CCSitr
   AM1c (cyclosporine) [endoplasmic reticulum] -> AM1c (cyclosporine) [cytosol] Closed in the default model.

395. efflux of AM1c-cyclosporine into bile
   ATP [cytosol] + H2O [cytosol] + AM1c (cyclosporine) [cytosol] -> ADP [cytosol] + H+ [cytosol] + Pi [cytosol] + AM1c (cyclosporine) [extracellular]
   Evidence: PMID 8361996, 8595701, 3276417, 1788988 Closed in the default model.

396. efflux of AM1c-cyclosporine into hepatic vein
   AM1c (cyclosporine) [cytosol] -> AM1c (cyclosporine) [extracellular]
   Evidence: PMID 8361996, 8595701, 3276417, 1788988 Closed in the default model.

397. oxidation of cyclosporine to AM1 in hepatocytes, EC 1.14.13.-, 1.14.14.1
   H+ + NADPH + O2 + cyclosporine -> H2O + NADP+ + AM1 (cyclosporine)  (endoplasmic reticulum)
   Genes: CYP3A5 or CYP3A4
   Evidence: PMID 8361996, 2568911, 10503812 Closed in the default model.

398. AM1CSAitr
   AM1 (cyclosporine) [endoplasmic reticulum] -> AM1 (cyclosporine) [cytosol] Closed in the default model.

399. efflux of AM1 (cyclosporine) into portal blood
   AM1 (cyclosporine) [cytosol] -> AM1 (cyclosporine) [extracellular]
   Evidence: PMID 8849485, 1389941, 8361996, 8595701 Closed in the default model.

400. efflux of AM1-cyclosporine into bile
   ATP [cytosol] + H2O [cytosol] + AM1 (cyclosporine) [cytosol] -> ADP [cytosol] + H+ [cytosol] + Pi [cytosol] + AM1 (cyclosporine) [extracellular]
   Evidence: PMID 8361996, 8595701, 3276417, 1788988 Closed in the default model.

401. demethylation of AM9 to AM4N9 in hepatocytes
   H+ + SAH + AM9 (cyclosporine) -> SAM + AM4N9 (cyclosporine)  (cytosol)
   Evidence: PMID 8361996, 2568911, 10503812 Closed in the default model.

402. efflux of AM4N9-cyclosporine into hepatic vein
   AM4N9 (cyclosporine) [cytosol] -> AM4N9 (cyclosporine) [extracellular]
   Evidence: PMID 8361996, 8595701, 3276417, 1788988 Closed in the default model.

403. efflux of AM4N9-cyclosporine into bile
   ATP [cytosol] + H2O [cytosol] + AM4N9 (cyclosporine) [cytosol] -> ADP [cytosol] + H+ [cytosol] + Pi [cytosol] + AM4N9 (cyclosporine) [extracellular]
   Evidence: PMID 8361996, 8595701, 3276417, 1788988 Closed in the default model.

404. oxidation of AM4N to AM4N9 in hepatocytes
   H+ + NADPH + O2 + AM4N (cyclosporine) -> H2O + NADP+ + AM4N9 (cyclosporine)  (endoplasmic reticulum)
   Evidence: PMID 8361996, 2568911, 10503812 Closed in the default model.

405. AM4N9CSitr
   AM4N9 (cyclosporine) [endoplasmic reticulum] -> AM4N9 (cyclosporine) [cytosol] Closed in the default model.

406. demethylation of cyclosporine to AM4N in hepatocytes
   H+ + SAH + cyclosporine -> SAM + AM4N (cyclosporine)  (cytosol)
   Evidence: PMID 8361996, 2568911, 10503812 Closed in the default model.

407. efflux of AM4N-cyclosporine into bile
   ATP [cytosol] + H2O [cytosol] + AM4N (cyclosporine) [cytosol] -> ADP [cytosol] + H+ [cytosol] + Pi [cytosol] + AM4N (cyclosporine) [extracellular]
   Evidence: PMID 8361996, 8595701, 3276417, 1788988 Closed in the default model.

408. efflux of AM4N (cyclosporine) into portal blood
   AM4N (cyclosporine) [cytosol] -> AM4N (cyclosporine) [extracellular]
   Evidence: PMID 8849485, 1389941, 8361996, 8595701 Closed in the default model.

409. AM4NCSitr
   AM4N (cyclosporine) [cytosol] -> AM4N (cyclosporine) [endoplasmic reticulum] Closed in the default model.

410. oxidation of cyclosporine to AM9 in hepatocytes, EC 1.14.13.-, 1.14.14.1
   H+ + NADPH + O2 + cyclosporine -> H2O + NADP+ + AM9 (cyclosporine)  (endoplasmic reticulum)
   Genes: CYP3A5 or CYP3A4
   Evidence: PMID 8361996, 2568911, 10503812 Closed in the default model.

411. AM9CSAitr
   AM9 (cyclosporine) [endoplasmic reticulum] -> AM9 (cyclosporine) [cytosol] Closed in the default model.

412. efflux of AM9-cyclosporine into bile
   ATP [cytosol] + H2O [cytosol] + AM9 (cyclosporine) [cytosol] -> ADP [cytosol] + H+ [cytosol] + Pi [cytosol] + AM9 (cyclosporine) [extracellular]
   Evidence: PMID 8361996, 8595701, 3276417, 1788988 Closed in the default model.

413. efflux of AM9 (cyclosporine) into portal blood
   AM9 (cyclosporine) [cytosol] -> AM9 (cyclosporine) [extracellular]
   Evidence: PMID 8849485, 1389941, 8361996, 8595701 Closed in the default model.

414. uptake of atorvastatin by enterocytes by MCT1
   H+ [extracellular] + atorvastatin-acid [extracellular] <-> H+ [cytosol] + atorvastatin-acid [cytosol]
   Genes: SLC16A1
   Evidence: PMID 10751037, 14695265, 9639576

415. efflux of atorvastatin acid by P-gp from the enterocytes into lumen, EC 3.6.3.44
   ATP [cytosol] + H2O [cytosol] + atorvastatin-acid [cytosol] -> ADP [cytosol] + H+ [cytosol] + Pi [cytosol] + atorvastatin-acid [extracellular]
   Genes: ABCB1
   Evidence: PMID 10751037, 15616150

416. uptake of atorvastatin by enterocytes
   HCO3- [cytosol] + atorvastatin-acid [extracellular] -> HCO3- [extracellular] + atorvastatin-acid [cytosol]
   Genes: SLCO2B1 Closed in the default model.

417. lactonization of atorvastatin in hepatocytes
   ATP + atorvastatin-acid -> AMP + PPi + atorvastatin-lactone  (cytosol)
   Evidence: PMID 11038166, 14531725, 11950779 Closed in the default model.

418. conversion of lactone to acid form of atorvastatin in hepatocytes, EC 3.1.1.2
   H2O + atorvastatin-lactone -> H+ + atorvastatin-acid  (cytosol)
   Genes: PON3
   Evidence: PMID 11038166, 14531725, 11950779 Closed in the default model.

419. ATVACIDitr
   atorvastatin-acid [cytosol] -> atorvastatin-acid [endoplasmic reticulum] Closed in the default model.

420. glucuronidation of atorvastatin to atorvastatin acyl glucuronide (G2) in hepatocytes, EC 2.4.1.17
   UDP-glucuronate + atorvastatin-acid -> UDP + atorvastatin-acyl-glucuronide / G2  (endoplasmic reticulum)
   Genes: UGT2B7 or UGT1A1 or UGT1A8 or UGT1A3 or UGT1A4
   Evidence: PMID 17470524 Closed in the default model.

421. spontaneous conversion of glucuronide (G2) to lactone form of atorvastatin
   atorvastatin-acyl-glucuronide / G2 -> glucuronate + atorvastatin-lactone  (endoplasmic reticulum)
   Evidence: PMID 17470524 Closed in the default model.

422. glucuronidation of atorvastatin lactone to atorvastain lactone ether glucuronide (G3) in hepatocytes, EC 2.4.1.17
   UDP-glucuronate + atorvastatin-lactone -> H+ + UDP + atorvastatin-lactone-ether-glucuronide / G3  (endoplasmic reticulum)
   Genes: UGT2B7 or UGT1A1 or UGT1A8 or UGT1A3 or UGT1A4
   Evidence: PMID 17470524 Closed in the default model.

423. spontaneous conversion of atorvastain lactone ether glucuronide (G3) to atorvastatin-lactone in hepatocytes
   H2O + atorvastatin-lactone-ether-glucuronide / G3 -> glucuronate + atorvastatin-lactone  (endoplasmic reticulum)
   Evidence: PMID 17470524 Closed in the default model.

424. glucuronidation of atorvastatin to atorvastatin ether glucuronide (G1) in hepatocytes, EC 2.4.1.17
   2 UDP-glucuronate + atorvastatin-acid -> 2 H+ + 2 UDP + atorvastatin-ether-glucuronide -G1  (endoplasmic reticulum)
   Genes: UGT1A9 or UGT1A3 or UGT1A4
   Evidence: PMID 17470524 Closed in the default model.

Subsystem: Drug metabolism